Pantothenate and CoA biosynthesis in Mycoplasmoides pneumoniae
Subsystem of 2104.464 (emmamglass/PATHGENN), a genome-scale metabolic model of Mycoplasmoides pneumoniae. It holds 6 reactions and 1 gene.
The model file names no subsystems; reactions are grouped by the subsystem or pathway that their identifiers have in BiGG, VMH, KEGG or MetaCyc, so a group may be only a fragment of its pathway.
The model names genes by KEGG entries, such as mpn:MPN298. These are probably homologs, not this organism's own genes.

1. CoA:apo-[acyl-carrier-protein] pantetheinephosphotransferase, EC 2.7.8.-, 2.7.8.7
   apo-ACP + CoA ⇌ ACP + Adenosine 3-5-bisphosphate  (cytosol)
   Genes: mpn:MPN298

2. ATP:pantothenate 4'-phosphotransferase, EC 2.7.1.33
   PAN + ATP → 4-phosphopantothenate + ADP + H+  (cytosol)

3. (R)-4'-Phosphopantothenate:L-Cysteine Ligase, EC 6.3.2.5
   4-phosphopantothenate + CTP + L-Cysteine → (R)-4'-Phosphopantothenoyl-L-cysteine + PPi + CMP + 2 H+  (cytosol)

4. N-[(R)-4'-Phosphopantothenoyl]-L-cysteine carboxy-lyase, EC 4.1.1.36
   (R)-4'-Phosphopantothenoyl-L-cysteine + H+ → CO2 + Phosphopantetheine  (cytosol)

5. ATP:pantetheine-4'-phosphate adenylyltransferase, EC 2.7.7.3
   Phosphopantetheine + ATP → Dephospho-CoA + PPi  (cytosol)

6. Dephosphocoa Kinase, EC 2.7.1.24
   ATP + Dephospho-CoA → ADP + CoA + H+  (cytosol)